One subsystem of SRR9220613.asm1 (Gibbons-Lab/2021_microbiome_course_data), a genome-scale metabolic model of an organism or community that the file does not name: 32 reactions and 60 genes.
The model file names no subsystems; reactions are grouped by the subsystem or pathway that their identifiers have in BiGG, VMH, KEGG or MetaCyc, so a group may be only a fragment of its pathway.

- H2O + Salicin 6-phosphate <=> 2-(Hydroxymethyl)phenol + D-Glucose 6-phosphate in the cytosol. 6-phospho-beta-glucosidase (EC 3.2.1.86), encoded by k141_30_446.
- D-Glucose 6-phosphate + H2O => D-Glucose + Phosphate in the cytosol. Glucose-6-phosphate phosphatase (EC 3.1.3.58, 3.1.3.9), encoded by k141_16_73 or k141_21_285 or k141_27_61.
- D-Glucose (glc__bD_c) <=> D-Glucose (glc__D_c) in the cytosol. Aldose 1-epimerase (glucose), encoded by k141_9_72.
- ATP + D-Glucose => ADP + D-Glucose 6-phosphate + H+ in the cytosol. Hexokinase (D-glucose:ATP) (EC 2.7.1.1, 2.7.1.2), encoded by k141_21_191 or k141_22_53 or k141_39_295.
- D-Glucose 6-phosphate <=> D-Fructose 6-phosphate in the cytosol. Glucose-6-phosphate isomerase (EC 5.3.1.9), encoded by k141_30_33.
- D-Fructose 6-phosphate <=> Dihydroxyacetone + Glyceraldehyde 3-phosphate in the cytosol. Fructose 6-phosphate aldolase (EC 4.1.2), encoded by k141_16_70 or k141_23_29.
- D-Fructose 1,6-bisphosphate <=> Dihydroxyacetone phosphate + Glyceraldehyde 3-phosphate in the cytosol. Fructose-bisphosphate aldolase (EC 4.1.2.13), encoded by k141_16_154 or k141_21_465 or k141_22_125 or k141_22_306 or k141_23_94.
- Dihydroxyacetone phosphate <=> Glyceraldehyde 3-phosphate in the cytosol. Triose-phosphate isomerase (EC 5.3.1.1), encoded by k141_22_305 or k141_23_57.
- Glyceraldehyde 3-phosphate + NAD+ + Phosphate <=> 3-Phospho-D-glyceroyl phosphate + H+ + NADH in the cytosol. Glyceraldehyde-3-phosphate dehydrogenase (EC 1.2.1.12, 1.2.1.59), encoded by k141_18_248 or k141_18_67 or k141_39_197.
- 3-Phospho-D-glyceroyl phosphate + H+ + NADPH => Glyceraldehyde 3-phosphate + NADP+ + Phosphate in the cytosol. Glyceraldehyde-3-phosphate dehydrogenase (NAD(P)+) (phosphorylating) (EC 1.2.1.13, 1.2.1.59), encoded by k141_18_248 or k141_18_67.
- Glyceraldehyde 3-phosphate + H2O + NADP+ => 3-Phospho-D-glycerate + 2 H+ + NADPH in the cytosol. GD3P2, encoded by k141_39_390.
- 3-Phospho-D-glycerate + ATP <=> 3-Phospho-D-glyceroyl phosphate + ADP in the cytosol. Phosphoglycerate kinase (EC 2.7.2.3), encoded by k141_22_305.
- D-Glycerate 2-phosphate <=> 3-Phospho-D-glycerate in the cytosol. Phosphoglycerate mutase (EC 5.4.2.1, 5.4.2.11, 5.4.2.12), encoded by k141_22_320 or k141_36_252 or k141_9_71.
- Beta D glucose 6 phosphate <=> D-Fructose 6-phosphate in the cytosol. Glucose 6 phosphate isomerase (EC 5.3.1.9), encoded by k141_30_33.
- ATP + D-Fructose 6-phosphate => ADP + D-Fructose 1,6-bisphosphate + H+ in the cytosol. Phosphofructokinase (EC 2.7.1.11), encoded by k141_23_66 or k141_39_150 or (k141_23_66 and k141_39_150).
- D-Fructose 1,6-bisphosphate + H2O => D-Fructose 6-phosphate + Phosphate in the cytosol. Fructose-bisphosphatase (EC 3.1.3.11), encoded by k141_21_51 or k141_22_301 or k141_23_52 or k141_30_249 or k141_30_267 or k141_36_413.
- Alpha-D-glucose 6 phosphate <=> D-Fructose 6-phosphate in the cytosol. Glucose-6-phosphateisomerase,glycosome, encoded by k141_30_33.
- Ethanol + NADP+ <=> Acetaldehyde + H+ + NADPH in the cytosol. Alcohol dehydrogenase (ethanol, NADP) (EC 1.1.1.1, 1.1.1.184, 1.1.1.2, 1.1.1.21, 1.1.1.71), encoded by k141_12_1 or k141_18_87 or k141_22_237 or k141_30_321.
- D-Glycerate 2-phosphate <=> H2O + Phosphoenolpyruvate in the cytosol. Enolase (EC 4.2.1.11), encoded by k141_30_620.
- ADP + H+ + Phosphoenolpyruvate => ATP + Pyruvate in the cytosol. Pyruvate kinase (EC 2.7.1.40), encoded by k141_18_414 or k141_39_103 or k141_39_320.
- L-Lactate + NAD+ <=> H+ + NADH + Pyruvate in the cytosol. L-lactate dehydrogenase (EC 1.1.1.27), encoded by k141_22_40 or k141_36_245.
- CoA + NAD+ + Pyruvate => Acetyl-CoA + CO2 + NADH in the cytosol. Pyruvate dehydrogenase (EC 1.2.1.51, 1.2.4.1, 1.8.1.4, 2.3.1.12), encoded by k141_22_443 or k141_22_444 or (k141_22_442 and k141_9_27) or (k141_22_443 and k141_22_444) or (k141_22_442 and k141_22_443 and k141_22_444).
- CoA + 2 Oxidized ferredoxin + Pyruvate => Acetyl-CoA + CO2 + 2 Reduced ferredoxin + H+ in the cytosol. Pyruvate-ferredoxin oxidoreductase (EC 1.2.7.1, 1.2.7.11), encoded by k141_18_83.
- ATP + H2O + Pyruvate => AMP + 2 H+ + Phosphoenolpyruvate + Phosphate in the cytosol. Phosphoenolpyruvate synthase (EC 2.7.9.2), encoded by k141_39_131.
- D-Glucose 1-phosphate + H2O => D-Glucose + Phosphate in the cytosol. Glucose-1-phosphatase (EC 3.1.3.10), encoded by k141_21_285 or k141_23_118 or k141_36_413.
- D-Glucose 1-phosphate + H2O => D-Glucose + Phosphate in the periplasm. Glucose-1-phosphatase (EC 3.1.3.10), encoded by k141_16_130 or k141_39_396.
- Dihydrolipolprotein H2S2X + NAD+ => H+ + Lipoylprotein S2X + NADH in the cytosol. Glycine-cleavage complex (EC 1.8.1.4), encoded by k141_22_444 or (k141_22_444 and k141_23_6) or (k141_23_6 and k141_30_443 and k141_30_444).
- ATP + D-Glucose 1-phosphate + H+ => ADPglucose + Diphosphate in the cytosol. Glucose-1-phosphate adenylyltransferase (EC 2.7.7.27), encoded by k141_18_201 or k141_36_86.
- ATP + Alpha D-glucose => ADP + Alpha-D-glucose 6 phosphate + H+ in the cytosol. Glucokinase/hexokinase (glc-A), encoded by k141_39_295.
- GTP + Oxaloacetate => CO2 + GDP + Phosphoenolpyruvate in the cytosol. Phosphoenolpyruvate carboxykinase (GTP) (EC 4.1.1.32), encoded by k141_36_50.
- Glycogen C6H10O5 => Branching glycogen in the cytosol. 1,4-alpha-glucan branching enzyme (glycogen -> bglycogen) (EC 2.4.1.18), encoded by k141_36_88.
- Branching glycogen => Glycogen C6H10O5 in the cytosol. Glycogen debranching enzyme (bglycogen -> glycogen) (EC 2.4.1.18), encoded by k141_36_87.

Genes: k141_30_446, k141_12_1, k141_18_87, k141_22_237, k141_30_321, k141_30_620, k141_16_70, k141_23_29, k141_16_154, k141_21_465, k141_22_125, k141_22_306, k141_23_94, k141_21_51, k141_22_301, k141_23_52, k141_30_249, k141_30_267, k141_36_413, k141_21_285, k141_23_118, k141_16_130, k141_39_396, k141_30_33, k141_16_73, k141_27_61, k141_9_72, k141_18_248, k141_18_67, k141_39_197, k141_22_444, k141_23_6, k141_30_443, k141_30_444, k141_39_390, k141_36_88, k141_36_87, k141_18_201, k141_36_86, k141_39_295, k141_21_191, k141_22_53, k141_22_40, k141_36_245, k141_22_443, k141_22_442, k141_9_27, k141_36_50, k141_23_66, k141_39_150, k141_22_305, k141_22_320, k141_36_252, k141_9_71, k141_18_83, k141_39_131, k141_18_414, k141_39_103, k141_39_320, k141_23_57

Subsystem: Glycolysis / Gluconeogenesis